One subsystem of Coprosoma_intestinipullorum_corn_gapFilled_adapted (ParkinsonLab/Chicken_microbiome), a genome-scale metabolic model of an organism or community that the file does not name: 3 reactions and 2 genes.

- H2O + L-Glutamine => NH3 + L-Glutamate in the cytosol. L-Glutamine amidohydrolase (EC 6.3.5.4), encoded by k141_123_6692_8308 or k141_68_609_2225. KEGG R00256; MetaNetX MNXR100030.
- ATP + NH3 + L-Aspartate => 2 H+ + PPi + AMP + L-Asparagine in the cytosol. L-Aspartate:ammonia ligase (AMP-forming) (EC 6.3.5.4), encoded by k141_123_6692_8308 or k141_68_609_2225. KEGG R00483; MetaNetX MNXR96060.
- H2O + ATP + L-Glutamine + L-Aspartate => 2 H+ + L-Glutamate + PPi + AMP + L-Asparagine in the cytosol. L-aspartate:L-glutamine amido-ligase (AMP-forming) (EC 6.3.5.4), encoded by k141_123_6692_8308 or k141_68_609_2225. KEGG R00578; MetaNetX MNXR96059.

Subsystem: L-asparagine biosynthesis I